Carnitine shuttle in Homo sapiens
Subsystem of S1SBMLmodel (MolecularBioinformatics/NAD-GSMM), a genome-scale metabolic model of Homo sapiens. It holds 6 reactions and 12 genes.

- ATP + CoA + Hexadecanoic acid → AMP + Palmitoyl-CoA + Diphosphate in the unknownCompartment1. FACOAL160i ATP + Hexadecanoic acid + CoA --> AMP + Palmitoyl-CoA + Diphosphate (EC 6.2.1.3), encoded by ACSL1 or ACSL3 or ACSL4 or ACSBG1 or ACSL6 or ACSL5 or ACSBG2.
- L-Carnitine + Palmitoyl-CoA ⇌ CoA + L-Palmitoylcarnitine in the unknownCompartment1. C160CPT1 Palmitoyl-CoA + L-Carnitine --> CoA + L-Palmitoylcarnitine (EC 2.3.1.21), encoded by CPT1B.
- L-Carnitine [unknownCompartment2] + L-Palmitoylcarnitine [unknownCompartment1] ⇌ L-Carnitine [unknownCompartment1] + L-Palmitoylcarnitine [unknownCompartment2]. r2435 carnitine carrier - Carnitine out, acyl carnitine in, encoded by SLC25A20.
- CoA + L-Palmitoylcarnitine ⇌ L-Carnitine + Palmitoyl-CoA in the unknownCompartment2. C160CPT2 CoA + L-Palmitoylcarnitine --> Palmitoyl-CoA + L-Carnitine (EC 2.3.1.21), encoded by CPT2.
- H2O + Diphosphate → H + 2 Orthophosphate in the unknownCompartment1. PPA Pyrophosphate+H2O-->2Orthophosphate (EC 3.6.1.1), encoded by PPA1.
- H2O + Diphosphate ⇌ H + 2 Orthophosphate in the unknownCompartment2. PPAm Pyrophosphate+H2O-->2Orthophosphate (EC 3.6.1.1), encoded by PPA2.

Genes: ACSL1, ACSL3, ACSL4, ACSBG1, ACSL6, ACSL5, ACSBG2, CPT1B, PPA1, SLC25A20, CPT2, PPA2